AGORA2 Bacillus subtilis subsp subtilis str BSP1: Tetrahydrobiopterin metabolism
Organism: Bacillus subtilis subsp subtilis str BSP1
3 reactions and 6 genes.

1. 6, 7-Dihydropteridine Reductase (DHPR), EC 1.5.1.34
   6,7-dihydrobiopterin + H+ + NADH -> NAD+ + 5,6,7,8-tetrahydrobiopterin  (cytosol)
   Genes: A7A1_RS17665 or A7A1_RS17765 or A7A1_RS10260 or A7A1_RS16570
   MetaNetX MNXR97436

2. GTP Cyclohydrolase I (GTPCI), EC 3.5.4.16
   GTP + H2O -> 7,8-dihydroneopterin 3-triphosphate(4-) + Formate + H+  (cytosol)
   Genes: A7A1_RS09515 or A7A1_RS18880
   Rhea 17476; KEGG R00424; MetaNetX MNXR100453

3. NADPH:6, 7-Dihydropteridine Oxidoreductase Ec:1.5.1.34 (r0398)
   6,7-dihydrobiopterin + H+ + NADPH -> NADP+ + 5,6,7,8-tetrahydrobiopterin  (cytosol)
   Genes: A7A1_RS16570 or A7A1_RS17765 or A7A1_RS17665 or A7A1_RS10260
   MetaNetX MNXR105334

Genes: A7A1_RS17665, A7A1_RS17765, A7A1_RS10260, A7A1_RS16570, A7A1_RS09515, A7A1_RS18880